A KEGG organism pathway
Organism: Chlamydia pneumoniae J138 (Prokaryotes > Bacteria > Chlamydiota > Chlamydia)
Genes are placed on KEGG's reference pathway by orthology. The organism may not use every step.

## Reaction sequence 1
1) beta-D-Glucose 6-phosphate <=> D-Glucono-1,5-lactone 6-phosphate. beta-D-Glucose 6-phosphate + NADP+ <=> D-Glucono-1,5-lactone 6-phosphate + NADPH + H+ (R02736, EC 1.1.1.363, 1.1.1.49). Catalysed by glucose-6-phosphate 1-dehydrogenase: zwf. Alternatively: beta-D-Glucose 6-phosphate + NAD+ <=> D-Glucono-1,5-lactone 6-phosphate + NADH + H+ (R10907, EC 1.1.1.363). Catalysed by glucose-6-phosphate 1-dehydrogenase: zwf.
2) D-Glucono-1,5-lactone 6-phosphate <=> 6-Phospho-D-gluconate. D-Glucono-1,5-lactone 6-phosphate + H2O <=> 6-Phospho-D-gluconate (R02035, EC 3.1.1.31). Catalysed by 6-phosphogluconolactonase: devB.
3) 6-Phospho-D-gluconate <=> D-Ribulose 5-phosphate. 6-Phospho-D-gluconate + NADP+ <=> D-Ribulose 5-phosphate + CO2 + NADPH + H+ (R01528, EC 1.1.1.44). Catalysed by 6-phosphogluconate dehydrogenase: gnd. Alternatively: 6-Phospho-D-gluconate + NAD+ <=> D-Ribulose 5-phosphate + CO2 + NADH + H+ (R10221, EC 1.1.1.343). Catalysed by 6-phosphogluconate dehydrogenase: gnd.
4) D-Ribulose 5-phosphate <=> D-Xylulose 5-phosphate (R01529, EC 5.1.3.1). Catalysed by ribulose-phosphate 3-epimerase: rpe.
5) From the product of step 3: D-Ribulose 5-phosphate <=> D-Ribose 5-phosphate. D-Ribose 5-phosphate <=> D-Ribulose 5-phosphate (R01056, EC 5.3.1.6). Catalysed by ribose 5-phosphate isomerase A: rpiA.
6) D-Ribose 5-phosphate + D-Xylulose 5-phosphate <=> Sedoheptulose 7-phosphate + D-Glyceraldehyde 3-phosphate. Sedoheptulose 7-phosphate + D-Glyceraldehyde 3-phosphate <=> D-Ribose 5-phosphate + D-Xylulose 5-phosphate (R01641, EC 2.2.1.1). Catalysed by transketolase: tktB_1.
7) Sedoheptulose 7-phosphate + D-Glyceraldehyde 3-phosphate <=> D-Erythrose 4-phosphate + D-Fructose 6-phosphate (R08575, EC 2.2.1.2). Catalysed by transaldolase: tal.
8) D-Erythrose 4-phosphate + D-Xylulose 5-phosphate <=> D-Fructose 6-phosphate + D-Glyceraldehyde 3-phosphate. D-Fructose 6-phosphate + D-Glyceraldehyde 3-phosphate <=> D-Erythrose 4-phosphate + D-Xylulose 5-phosphate (R01067, EC 2.2.1.1). Catalysed by transketolase: tktB_1.
9) D-Fructose 6-phosphate <=> alpha-D-Glucose 6-phosphate. alpha-D-Glucose 6-phosphate <=> D-Fructose 6-phosphate (R13199, EC 5.3.1.9). Catalysed by glucose-6-phosphate isomerase: pgi.
10) alpha-D-Glucose 6-phosphate <=> beta-D-Glucose 6-phosphate (R02739, EC 5.3.1.9). Catalysed by glucose-6-phosphate isomerase: pgi.

## Reaction sequence 2 (genes listed for only part of it)
1) CO2 + D-Ribulose 1,5-bisphosphate <=> 3-Phospho-D-glycerate. Reaction R00024. No gene is listed for this step.
2) 3-Phospho-D-glycerate <=> 3-Phospho-D-glyceroyl phosphate. ATP + 3-Phospho-D-glycerate <=> ADP + 3-Phospho-D-glyceroyl phosphate (R01512, EC 2.7.2.3). Catalysed by phosphoglycerate kinase: pgk.
3) 3-Phospho-D-glyceroyl phosphate <=> D-Glyceraldehyde 3-phosphate. D-Glyceraldehyde 3-phosphate + Orthophosphate + NAD+ <=> 3-Phospho-D-glyceroyl phosphate + NADH + H+ (R01061, EC 1.2.1.12). Catalysed by glyceraldehyde 3-phosphate dehydrogenase (phosphorylating): gapA.
4) D-Glyceraldehyde 3-phosphate <=> Glycerone phosphate (R01015, EC 5.3.1.1). Catalysed by triosephosphate isomerase (TIM): tpiS.
5) D-Glyceraldehyde 3-phosphate + Glycerone phosphate <=> D-Fructose 1,6-bisphosphate. D-Fructose 1,6-bisphosphate <=> Glycerone phosphate + D-Glyceraldehyde 3-phosphate (R01068, EC 4.1.2.13). Catalysed by fructose-bisphosphate aldolase, class I: dhnA.
6) D-Fructose 1,6-bisphosphate <=> D-Fructose 6-phosphate. Reaction R00762. No gene is listed for this step.
7) D-Fructose 6-phosphate + D-Glyceraldehyde 3-phosphate <=> D-Erythrose 4-phosphate + D-Xylulose 5-phosphate. Reaction R01067 (tktB_1), as in step 8 of reaction sequence 1.
8) D-Erythrose 4-phosphate + Glycerone phosphate <=> Sedoheptulose 1,7-bisphosphate. Sedoheptulose 1,7-bisphosphate <=> Glycerone phosphate + D-Erythrose 4-phosphate (R01829, EC 4.1.2.13). Catalysed by fructose-bisphosphate aldolase, class I: dhnA.
9) From the product of step 7: D-Erythrose 4-phosphate + D-Fructose 6-phosphate <=> Sedoheptulose 7-phosphate + D-Glyceraldehyde 3-phosphate. Reaction R08575 (tal), as in step 7 of reaction sequence 1.
10) From the product of step 8: Sedoheptulose 1,7-bisphosphate <=> Sedoheptulose 7-phosphate. Reaction R01845. No gene is listed for this step.
11) Sedoheptulose 7-phosphate + D-Glyceraldehyde 3-phosphate <=> D-Ribose 5-phosphate + D-Xylulose 5-phosphate. Reaction R01641 (tktB_1), as in step 6 of reaction sequence 1.
12) D-Ribose 5-phosphate <=> D-Ribulose 5-phosphate. Reaction R01056 (rpiA), as in step 5 of reaction sequence 1.
13) From the product of step 11: D-Xylulose 5-phosphate <=> D-Ribulose 5-phosphate. Reaction R01529 (rpe), as in step 4 of reaction sequence 1.
14) D-Ribulose 5-phosphate <=> D-Ribulose 1,5-bisphosphate. Reaction R01523. No gene is listed for this step.

## Further reactions
  Acetyl-CoA <=> Malonyl-CoA. ATP + Acetyl-CoA + HCO3- <=> ADP + Orthophosphate + Malonyl-CoA (R00742, EC 6.4.1.2). Catalysed by acetyl-CoA carboxylase, biotin carboxylase subunit: accC; acetyl-CoA carboxylase carboxyl transferase subunit alpha: accA; acetyl-CoA carboxylase carboxyl transferase subunit beta: accD; acetyl-CoA carboxylase biotin carboxyl carrier protein: accB.
  Succinate <=> Fumarate. Quinone + Succinate <=> Hydroquinone + Fumarate (R02164, EC 1.3.5.1). Catalysed by succinate dehydrogenase flavoprotein subunit: sdhA; succinate dehydrogenase iron-sulfur subunit: sdhB; succinate dehydrogenase cytochrome b subunit: sdhC.
  Fumarate <=> (S)-Malate. (S)-Malate <=> Fumarate + H2O (R01082, EC 4.2.1.2). Catalysed by fumarate hydratase, class II: fumC.
  Oxaloacetate <=> (S)-Malate. (S)-Malate + NAD+ <=> Oxaloacetate + NADH + H+ (R00342, EC 1.1.1.37). Catalysed by malate dehydrogenase: mdhC.
  Succinate <=> Succinyl-CoA. ATP + Succinate + CoA <=> ADP + Orthophosphate + Succinyl-CoA (R00405, EC 6.2.1.5). Catalysed by succinyl-CoA synthetase alpha subunit: sucD; succinyl-CoA synthetase beta subunit: sucC.
  Glycine <=> L-Serine. 5,10-Methylenetetrahydrofolate + Glycine + H2O <=> Tetrahydrofolate + L-Serine (R00945, EC 2.1.2.1). Catalysed by glycine hydroxymethyltransferase: glyA.
  2-Phospho-D-glycerate <=> Phosphoenolpyruvate. 2-Phospho-D-glycerate <=> Phosphoenolpyruvate + H2O (R00658, EC 4.2.1.11). Catalysed by enolase 1/2/3: eno.
  10-Formyltetrahydrofolate <=> 5,10-Methenyltetrahydrofolate. 5,10-Methenyltetrahydrofolate + H2O <=> 10-Formyltetrahydrofolate + H+ (R01655, EC 3.5.4.9). Catalysed by methylenetetrahydrofolate dehydrogenase (NADP+) / methenyltetrahydrofolate cyclohydrolase: folD.
  5,10-Methenyltetrahydrofolate <=> 5,10-Methylenetetrahydrofolate. 5,10-Methylenetetrahydrofolate + NADP+ <=> 5,10-Methenyltetrahydrofolate + NADPH (R01220, EC 1.5.1.5). Catalysed by methylenetetrahydrofolate dehydrogenase (NADP+) / methenyltetrahydrofolate cyclohydrolase: folD.
  (2R)-3-Sulfolactate <=> 3-Sulfopyruvate. (2R)-3-Sulfolactate + NAD+ <=> 3-Sulfopyruvate + NADH + H+ (R07136, EC 1.1.1.37). Catalysed by malate dehydrogenase: mdhC.
  L-Aspartate <=> 4-Phospho-L-aspartate. ATP + L-Aspartate <=> ADP + 4-Phospho-L-aspartate (R00480, EC 2.7.2.4). Catalysed by aspartate kinase: lysC.
  4-Phospho-L-aspartate <=> L-Aspartate 4-semialdehyde. L-Aspartate 4-semialdehyde + Orthophosphate + NADP+ <=> 4-Phospho-L-aspartate + NADPH + H+ (R02291, EC 1.2.1.11). Catalysed by aspartate-semialdehyde dehydrogenase: asd.
  D-Fructose 6-phosphate <=> D-Fructose 1,6-bisphosphate. ATP + D-Fructose 6-phosphate <=> ADP + D-Fructose 1,6-bisphosphate (R00756, EC 2.7.1.11). Catalysed by 6-phosphofructokinase 1: pfkA_2.
  Sulfite <=> Hydrogen sulfide. Hydrogen sulfide + 3 NADP+ + 3 H2O <=> Sulfite + 3 NADPH + 3 H+ (R00858, EC 1.8.1.2). Catalysed by sulfite reductase (NADPH) flavoprotein alpha-component: cysJ.
  Pyruvate <=> Phosphoenolpyruvate. ATP + Pyruvate <=> ADP + Phosphoenolpyruvate (R00200, EC 2.7.1.40). Catalysed by pyruvate kinase: pyk.
  Pyruvate <=> Acetyl-CoA. Pyruvate + CoA + NAD+ <=> Acetyl-CoA + CO2 + NADH + H+ (R00209, EC 1.2.1.104). Catalysed by pyruvate dehydrogenase E1 component subunit alpha: pdhA; pyruvate dehydrogenase E1 component subunit beta: pdhB; dihydrolipoyl dehydrogenase: lpdA; pyruvate dehydrogenase E2 component (dihydrolipoyllysine-residue acetyltransferase): pdhC.
  Oxaloacetate <=> Phosphoenolpyruvate. GTP + Oxaloacetate <=> GDP + Phosphoenolpyruvate + CO2 (R00431, EC 4.1.1.32). Catalysed by phosphoenolpyruvate carboxykinase (GTP): pckA.
  Oxaloacetate <=> Phosphoenolpyruvate. ITP + Oxaloacetate <=> IDP + Phosphoenolpyruvate + CO2 (R00726, EC 4.1.1.32). Catalysed by phosphoenolpyruvate carboxykinase (GTP): pckA.
  2-Oxoglutarate <=> Succinyl-CoA. 2-Oxoglutarate + CoA + NAD+ <=> Succinyl-CoA + CO2 + NADH + H+ (R08549, EC 1.2.1.105). Catalysed by 2-oxoglutarate dehydrogenase E1 component: sucA; dihydrolipoyl dehydrogenase: lpdA; 2-oxoglutarate dehydrogenase E2 component (dihydrolipoamide succinyltransferase): sucB_1, sucB_2.
  L-Glutamate <=> L-Glutamyl-tRNA(Glu). tRNA(Glu) + L-Glutamate + ATP <=> L-Glutamyl-tRNA(Glu) + Diphosphate + AMP (R05578, EC 6.1.1.17). Catalysed by glutamyl-tRNA synthetase: gltX.
  L-Glutamyl-tRNA(Glu) <=> (S)-4-Amino-5-oxopentanoate. L-Glutamyl-tRNA(Glu) + NADPH + H+ <=> (S)-4-Amino-5-oxopentanoate + tRNA(Glu) + NADP+ (R04109, EC 1.2.1.70). Catalysed by glutamyl-tRNA reductase: hemA.
  (S)-4-Amino-5-oxopentanoate <=> 5-Aminolevulinate. 5-Aminolevulinate <=> (S)-4-Amino-5-oxopentanoate (R02272, EC 5.4.3.8). Catalysed by glutamate-1-semialdehyde 2,1-aminomutase: hemL.
  5-Aminolevulinate <=> Porphobilinogen. 2 5-Aminolevulinate <=> Porphobilinogen + 2 H2O (R00036, EC 4.2.1.24). Catalysed by porphobilinogen synthase: hemB.
  Porphobilinogen <=> Hydroxymethylbilane. 4 Porphobilinogen + H2O <=> Hydroxymethylbilane + 4 Ammonia (R00084, EC 2.5.1.61). Catalysed by hydroxymethylbilane synthase: hemC.
  Hydroxymethylbilane <=> Uroporphyrinogen III. Hydroxymethylbilane <=> Uroporphyrinogen III + H2O (R03165, EC 4.2.1.75). Catalysed by uroporphyrinogen-III synthase: CPj0522.
  D-Fructose 6-phosphate <=> D-Fructose 1,6-bisphosphate. Diphosphate + D-Fructose 6-phosphate <=> Orthophosphate + D-Fructose 1,6-bisphosphate (R00764, EC 2.7.1.90). Catalysed by diphosphate-dependent phosphofructokinase: pfkA_1.
  L-Serine <=> 5,10-Methylenetetrahydromethanopterin. L-Serine + 5,6,7,8-Tetrahydromethanopterin <=> 5,10-Methylenetetrahydromethanopterin + Glycine + H2O (R09099, EC 2.1.2.1). Catalysed by glycine hydroxymethyltransferase: glyA.
  2-Phospho-D-glycerate <=> 3-Phospho-D-glycerate (R01518, EC 5.4.2.11). Catalysed by 2,3-bisphosphoglycerate-dependent phosphoglycerate mutase: pgmA.
  alpha-D-Glucose 6-phosphate <=> beta-D-Fructose 6-phosphate (R02740, EC 5.3.1.9). Catalysed by glucose-6-phosphate isomerase: pgi.
  4-Hydroxybenzoate <=> Phenol. 4-Hydroxybenzoate <=> Phenol + CO2 (R01238, EC 4.1.1.61). Catalysed by flavin prenyltransferase: ubiD; 4-hydroxybenzoate decarboxylase subunit C: CPj0328.
  L-Aspartate 4-semialdehyde <=> (2S,4S)-4-Hydroxy-2,3,4,5-tetrahydrodipicolinate. L-Aspartate 4-semialdehyde + Pyruvate <=> (2S,4S)-4-Hydroxy-2,3,4,5-tetrahydrodipicolinate + H2O (R10147, EC 4.3.3.7). Catalysed by 4-hydroxy-tetrahydrodipicolinate synthase: dapA.
  3'-Phosphoadenylyl sulfate <=> Adenylyl sulfate. 3'-Phosphoadenylyl sulfate + H2O <=> Adenylyl sulfate + Orthophosphate (R00508, EC 3.1.3.7). Catalysed by 3'(2'), 5'-bisphosphate nucleotidase: cysQ.
  D-Fructose 1-phosphate <=> Glycerone phosphate. D-Fructose 1-phosphate <=> Glycerone phosphate + D-Glyceraldehyde (R02568, EC 4.1.2.13). Catalysed by fructose-bisphosphate aldolase, class I: dhnA.
  LL-2,6-Diaminoheptanedioate <=> meso-2,6-Diaminoheptanedioate (R02735, EC 5.1.1.7). Catalysed by diaminopimelate epimerase: dapF.
  2,3,4,5-Tetrahydrodipicolinate <=> (2S,4S)-4-Hydroxy-2,3,4,5-tetrahydrodipicolinate. 2,3,4,5-Tetrahydrodipicolinate + NAD+ + H2O <=> (2S,4S)-4-Hydroxy-2,3,4,5-tetrahydrodipicolinate + NADH + H+ (R04198, EC 1.17.1.8). Catalysed by 4-hydroxy-tetrahydrodipicolinate reductase: dapB.
  2,3,4,5-Tetrahydrodipicolinate <=> (2S,4S)-4-Hydroxy-2,3,4,5-tetrahydrodipicolinate. 2,3,4,5-Tetrahydrodipicolinate + NADP+ + H2O <=> (2S,4S)-4-Hydroxy-2,3,4,5-tetrahydrodipicolinate + NADPH + H+ (R04199, EC 1.17.1.8). Catalysed by 4-hydroxy-tetrahydrodipicolinate reductase: dapB.

This pathway is Microbial metabolism in diverse environments - Chlamydia pneumoniae J138.
KEGG pathway cpj01120
Class: Pathway map

## Modules complete in this genome
  Pentose phosphate pathway (Pentose phosphate cycle) (M00004)
  Pentose phosphate pathway, oxidative phase, glucose-6P => ribulose-5P (M00006)
  Pentose phosphate pathway, non-oxidative phase, fructose-6P => ribose-5P (M00007)

## Related pathways
  Glycolysis / Gluconeogenesis; Citrate cycle (TCA cycle); Pentose phosphate pathway; Fructose and mannose metabolism; Purine metabolism; Glycine, serine and threonine metabolism; Lysine biosynthesis; Lysine degradation; Pyruvate metabolism; Glyoxylate and dicarboxylate metabolism; Methane metabolism; Carbon fixation by Calvin cycle; Other carbon fixation pathways; Nicotinate and nicotinamide metabolism; Sulfur metabolism
